Cardiolipin Biosynthesis CL(i-12:0/a-21:0/i-15:0/i-20:0) (SMP0050589, PW051497)

Organism: Homo sapiens
Category: Disease

Steps:
1. NADH + Dihydroxyacetone phosphate + Hydrogen Ion => NAD + Glycerol 3-phosphate; catalyst: Glycerol-3-phosphate dehydrogenase [NAD(+)], cytoplasmic (GPD1)
2. Isododecanoyl-CoA + Glycerol 3-phosphate => Coenzyme A + LPA(i-12:0/0:0); catalyst: Glycerol-3-phosphate acyltransferase 1, mitochondrial (GPAM)
3. LPA(i-12:0/0:0) + Anteisoheneicosanoyl-CoA => Coenzyme A + PA(i-12:0/a-21:0); catalyst: 1-acyl-sn-glycerol-3-phosphate acyltransferase epsilon (AGPAT5)
4. Cytidine triphosphate + PA(i-12:0/a-21:0) => CDP-DG(i-12:0/a-21:0) + Pyrophosphate; catalyst: Phosphatidate cytidylyltransferase 2 (CDS2); EC 2.7.7.41
5. CDP-DG(i-12:0/a-21:0) + Glycerol 3-phosphate => Cytidine monophosphate + PGP(i-12:0/a-21:0); catalyst: CDP-diacylglycerol--glycerol-3-phosphate 3-phosphatidyltransferase, mitochondrial (PGS1); EC 2.7.8.5
6. Water + PGP(i-12:0/a-21:0) => Phosphate + PG(i-12:0/a-21:0); catalyst: Phosphatidylglycerophosphatase and protein-tyrosine phosphatase 1 (PTPMT1)
7. CDP-DG(i-15:0/i-20:0) + PG(i-12:0/a-21:0) => Cytidine monophosphate + CL(i-12:0/a-21:0/i-15:0/i-20:0); catalyst: Cardiolipin synthase (CRLS1)

Linked pathways:
Glycolysis via Dihydroxyacetone phosphate

Proteins:
Phosphatidate cytidylyltransferase 2 (CDS2, O95674); Cardiolipin synthase (CRLS1, Q9UJA2); CDP-diacylglycerol--glycerol-3-phosphate 3-phosphatidyltransferase, mitochondrial (PGS1, Q32NB8); Glycerol-3-phosphate acyltransferase 1, mitochondrial (GPAM, Q9HCL2); Glycerol-3-phosphate dehydrogenase [NAD(+)], cytoplasmic (GPD1, P21695); Phosphatidylglycerophosphatase and protein-tyrosine phosphatase 1 (PTPMT1, Q8WUK0); 1-acyl-sn-glycerol-3-phosphate acyltransferase epsilon (AGPAT5, Q9NUQ2)

Metabolites:
Anteisoheneicosanoyl-CoA; CDP-DG(i-12:0/a-21:0); CDP-DG(i-15:0/i-20:0); CL(i-12:0/a-21:0/i-15:0/i-20:0); Coenzyme A; Cytidine monophosphate; Cytidine triphosphate; Dihydroxyacetone phosphate; Glycerol 3-phosphate; Hydrogen Ion; Isododecanoyl-CoA; LPA(i-12:0/0:0); NAD; NADH; PA(i-12:0/a-21:0); PG(i-12:0/a-21:0); PGP(i-12:0/a-21:0); Phosphate; Pyrophosphate; Water

Description:
Cardiolipin (CL) is an important component of the inner mitochondrial membrane where it constitutes about 20% of the total lipid composition. It is essential for the optimal function of numerous enzymes that are involved in mitochondrial energy metabolism. (Wikipedia) Cardiolipin biosynthesis occurs mainly in the mitochondria, but there also exists an alternative synthesis route for CDP-diacylglycerol that takes place in the endoplasmic reticulum. This second route may supplement this pathway. All membrane-localized enzymes are coloured dark green in the image. First, dihydroxyacetone phosphate (or glycerone phosphate) from glycolysis is used by the cytosolic enzyme glycerol-3-phosphate dehydrogenase [NAD(+)] to synthesize sn-glycerol 3-phosphate. Second, the mitochondrial outer membrane enzyme glycerol-3-phosphate acyltransferase esterifies an acyl-group to the sn-1 position of sn-glycerol 3-phosphate to form 1-acyl-sn-glycerol 3-phosphate (lysophosphatidic acid or LPA). Third, the enzyme 1-acyl-sn-glycerol-3-phosphate acyltransferase converts LPA into phosphatidic acid (PA or 1,2-diacyl-sn-glycerol 3-phosphate) by esterifying an acyl-group to the sn-2 position of the glycerol backbone. PA is then transferred to the inner mitochondrial membrane to continue cardiolipin synthesis. Fourth, magnesium-dependent phosphatidate cytidylyltransferase catalyzes the conversion of PA into CDP-diacylglycerol. Fifth, CDP-diacylglycerol--glycerol-3-phosphate 3-phosphatidyltransferase synthesizes phosphatidylglycerophosphate (PGP). Sixth, phosphatidylglycerophosphatase and protein-tyrosine phosphatase dephosphorylates PGP to form phosphatidylglycerol (PG). Last, cardiolipin synthase catalyzes the synthesis of cardiolipin by transferring a phosphatidyl group from a second CDP-diacylglycerol to PG. It requires a divalent metal cation cofactor. Newly synthesized cardiolipins undergo remodeling, a process carried out by the enzyme tafazzin. A mutated tafazzin gene disrupts this post-synthetic remodeling and causes Barth syndrome (BTHS), an X-linked human disease (PMID: 16973164). BTHS patients seem to lack acyl specificity and consequently, many potential cardiolipin species can exist (PMID: 16226238).

References:
PMID 16678169, PMID 21173190, PMID 22409430, PMID 18238778, PMID 16460752, PMID 24549054, PMID 7772607, PMID 14702039, PMID 17974005